A KEGG organism pathway
Organism: Shigella flexneri 8401 (serotype 5b) (Prokaryotes > Bacteria > Enterobacteria > Shigella)
Derived from the reference map by orthology, which does not show that the pathway is active here.

Reactions
  L-Tyrosine => L-Tyrosyl-tRNA(Tyr). ATP + L-Tyrosine + tRNA(Tyr) <=> AMP + Diphosphate + L-Tyrosyl-tRNA(Tyr) (R02918, EC 6.1.1.1). Catalysed by tyrosyl-tRNA synthetase: tyrS (SFV_1654).
  L-Alanine => L-Alanyl-tRNA. ATP + L-Alanine + tRNA(Ala) <=> AMP + Diphosphate + L-Alanyl-tRNA (R03038, EC 6.1.1.7). Catalysed by alanyl-tRNA synthetase: alaS (SFV_2808).
  L-Arginine => L-Arginyl-tRNA(Arg). ATP + L-Arginine + tRNA(Arg) <=> AMP + Diphosphate + L-Arginyl-tRNA(Arg) (R03646, EC 6.1.1.19). Catalysed by arginyl-tRNA synthetase: argS (SFV_1914).
  L-Asparagine => L-Asparaginyl-tRNA(Asn). ATP + L-Asparagine + tRNA(Asn) <=> AMP + Diphosphate + L-Asparaginyl-tRNA(Asn) (R03648, EC 6.1.1.22). Catalysed by asparaginyl-tRNA synthetase: asnS (SFV_0932).
  L-Cysteine => L-Cysteinyl-tRNA(Cys). ATP + L-Cysteine + tRNA(Cys) <=> AMP + Diphosphate + L-Cysteinyl-tRNA(Cys) (R03650, EC 6.1.1.16). Catalysed by cysteinyl-tRNA synthetase: cysS (SFV_0484).
  L-Glutamine => Glutaminyl-tRNA. ATP + L-Glutamine + tRNA(Gln) <=> AMP + Diphosphate + Glutaminyl-tRNA (R03652, EC 6.1.1.18). Catalysed by glutaminyl-tRNA synthetase: glnS (SFV_0651).
  Glycine => Glycyl-tRNA(Gly). ATP + Glycine + tRNA(Gly) <=> AMP + Diphosphate + Glycyl-tRNA(Gly) (R03654, EC 6.1.1.14). Catalysed by glycyl-tRNA synthetase alpha chain: glyQ (SFV_3981); glycyl-tRNA synthetase beta chain: glyS (SFV_3982).
  L-Histidine => L-Histidyl-tRNA(His). ATP + L-Histidine + tRNA(His) <=> AMP + Diphosphate + L-Histidyl-tRNA(His) (R03655, EC 6.1.1.21). Catalysed by histidyl-tRNA synthetase: hisS (SFV_2561).
  L-Isoleucine => L-Isoleucyl-tRNA(Ile). ATP + L-Isoleucine + tRNA(Ile) <=> AMP + Diphosphate + L-Isoleucyl-tRNA(Ile) (R03656, EC 6.1.1.5). Catalysed by isoleucyl-tRNA synthetase: ileS (SFV_0020).
  L-Leucine => L-Leucyl-tRNA. ATP + L-Leucine + tRNA(Leu) <=> AMP + Diphosphate + L-Leucyl-tRNA (R03657, EC 6.1.1.4). Catalysed by leucyl-tRNA synthetase: leuS (SFV_0684).
  L-Lysine => L-Lysyl-tRNA. ATP + L-Lysine + tRNA(Lys) <=> AMP + Diphosphate + L-Lysyl-tRNA (R03658, EC 6.1.1.6). Catalysed by lysyl-tRNA synthetase, class II: lysS (SFV_2938).
  L-Methionine => L-Methionyl-tRNA. ATP + L-Methionine + tRNA(Met) <=> AMP + Diphosphate + L-Methionyl-tRNA (R03659, EC 6.1.1.10). Catalysed by methionyl-tRNA synthetase: metG (SFV_2170).
  L-Methionyl-tRNA + 10-Formyltetrahydrofolate <=> Tetrahydrofolate + N-Formylmethionyl-tRNA (R03940, EC 2.1.2.9). Catalysed by methionyl-tRNA formyltransferase: fmt (SFV_3307).
  L-Phenylalanine => L-Phenylalanyl-tRNA(Phe). ATP + L-Phenylalanine + tRNA(Phe) <=> AMP + Diphosphate + L-Phenylalanyl-tRNA(Phe) (R03660, EC 6.1.1.20). Catalysed by phenylalanyl-tRNA synthetase alpha chain: pheS (SFV_1509); phenylalanyl-tRNA synthetase beta chain: pheT (SFV_1510).
  L-Proline => L-Prolyl-tRNA(Pro). ATP + L-Proline + tRNA(Pro) <=> AMP + Diphosphate + L-Prolyl-tRNA(Pro) (R03661, EC 6.1.1.15). Catalysed by prolyl-tRNA synthetase: proS (SFV_0178).
  L-Serine => L-Seryl-tRNA(Ser). ATP + L-Serine + tRNA(Ser) <=> AMP + Diphosphate + L-Seryl-tRNA(Ser) (R03662, EC 6.1.1.11). Catalysed by seryl-tRNA synthetase: serS (SFV_0884).
  L-Threonine => L-Threonyl-tRNA(Thr). ATP + L-Threonine + tRNA(Thr) <=> AMP + Diphosphate + L-Threonyl-tRNA(Thr) (R03663, EC 6.1.1.3). Catalysed by threonyl-tRNA synthetase: thrS (SFV_1504).
  L-Tryptophan => L-Tryptophanyl-tRNA(Trp). ATP + L-Tryptophan + tRNA(Trp) <=> AMP + Diphosphate + L-Tryptophanyl-tRNA(Trp) (R03664, EC 6.1.1.2). Catalysed by tryptophanyl-tRNA synthetase: trpS (SFV_3389).
  L-Valine => L-Valyl-tRNA(Val). ATP + L-Valine + tRNA(Val) <=> AMP + Diphosphate + L-Valyl-tRNA(Val) (R03665, EC 6.1.1.9). Catalysed by valyl-tRNA synthetase: valS (SFV_4235).
  L-Aspartate => L-Aspartyl-tRNA(Asp). tRNA(Asp) + L-Aspartate + ATP <=> L-Aspartyl-tRNA(Asp) + Diphosphate + AMP (R05577, EC 6.1.1.12). Catalysed by aspartyl-tRNA synthetase: aspS (SFV_1868).
  L-Glutamate => L-Glutamyl-tRNA(Glu). tRNA(Glu) + L-Glutamate + ATP <=> L-Glutamyl-tRNA(Glu) + Diphosphate + AMP (R05578, EC 6.1.1.17). Catalysed by glutamyl-tRNA synthetase: gltX (SFV_2455).
  L-Serine => L-Seryl-tRNA(Sec). ATP + L-Serine + tRNA(Sec) <=> AMP + Diphosphate + L-Seryl-tRNA(Sec) (R08218, EC 6.1.1.11). Catalysed by seryl-tRNA synthetase: serS.
  L-Seryl-tRNA(Sec) => L-Selenocysteinyl-tRNA(Sec). L-Seryl-tRNA(Sec) + Selenophosphoric acid <=> L-Selenocysteinyl-tRNA(Sec) + Orthophosphate (R08219, EC 2.9.1.1). Catalysed by L-seryl-tRNA(Ser) seleniumtransferase: selA (SFV_3942).

Other genes on the map
  SFV_2452: tRNA-Ala [K14218]
  SFV_0498: tRNA-Arg [K14219]
  SFV_0731: tRNA-Arg [K14219]
  SFV_1365: tRNA-Arg [K14219]
  SFV_1538: tRNA-Arg [K14219]
  SFV_1890: tRNA-Arg [K14219]
  SFV_2416: tRNA-Arg [K14219]
  SFV_2701: tRNA-Arg [K14219]
  SFV_2811: tRNA-Arg [K14219]
  SFV_2812: tRNA-Arg [K14219]
  SFV_2813: tRNA-Arg [K14219]
  SFV_3707: tRNA-Arg [K14219]
  SFV_2046: tRNA-Asn [K14220]
  SFV_2055: tRNA-Asn [K14220]
  SFV_2058: tRNA-Asn [K14220]
  SFV_2061: tRNA-Asn [K14220]
  SFV_0189: tRNA-Asp [K14221]
  SFV_0200: tRNA-Asp [K14221]
  SFV_3739: tRNA-Asp [K14221]
  SFV_1954: tRNA-Cys [K14222]
  SFV_0660: tRNA-Gln [K14223]
  SFV_0661: tRNA-Gln [K14223]
  SFV_0663: tRNA-Gln [K14223]
  SFV_0664: tRNA-Gln [K14223]
  SFV_0186: tRNA-Glu [K14224]
  SFV_2653: tRNA-Glu [K14224]
  SFV_3298: tRNA-Glu [K14224]
  SFV_3648: tRNA-Glu [K14224]
  SFV_3742: tRNA-Glu [K14224]
  SFV_4042: tRNA-Glu [K14224]
  SFV_4080: tRNA-Glu [K14224]
  SFV_0729: tRNA-Gly [K14225]
  SFV_1367: tRNA-Gly [K14225]
  SFV_1888: tRNA-Gly [K14225]
  SFV_1955: tRNA-Gly [K14225]
  SFV_2030: tRNA-Gly [K14225]
  SFV_2703: tRNA-Gly [K14225]
  SFV_2927: tRNA-Gly [K14225]
  SFV_4050: tRNA-Gly [K14225]
  SFV_4320: tRNA-Gly [K14225]
  SFV_4321: tRNA-Gly [K14225]
  SFV_4322: tRNA-Gly [K14225]
  SFV_4323: tRNA-Gly [K14225]
  SFV_3706: tRNA-His [K14226]
  SFV_0659: tRNA-Leu [K14228]
  SFV_1953: tRNA-Leu [K14228]
  SFV_3204: tRNA-Leu [K14228]
  SFV_3705: tRNA-Leu [K14228]
  SFV_4228: tRNA-Leu [K14228]
  SFV_4402: tRNA-Leu [K14228]
  SFV_4403: tRNA-Leu [K14228]
  SFV_4404: tRNA-Leu [K14228]
  SFV_0591: tRNA-Lys [K14229]
  SFV_0593: tRNA-Lys [K14229]
  SFV_2032: tRNA-Lys [K14229]
  SFV_2458: tRNA-Lys [K14229]
  SFV_0658: tRNA-Met [K14230]
  SFV_0662: tRNA-Met [K14230]
  SFV_0732: tRNA-Met [K14230]
  SFV_1364: tRNA-Met [K14230]
  SFV_1539: tRNA-Met [K14230]
  SFV_1891: tRNA-Met [K14230]
  SFV_2033: tRNA-Met [K14230]
  SFV_2700: tRNA-Met [K14230]
  SFV_2846: tRNA-Met [K14230]
  SFV_2893: tRNA-Met [K14230]
  SFV_2894: tRNA-Met [K14230]
  SFV_3110: tRNA-Met [K14230]
  SFV_3201: tRNA-Met [K14230]
  SFV_3026: tRNA-Phe [K14231]
  SFV_4290: tRNA-Phe [K14231]
  SFV_2267: tRNA-Pro [K14232]
  SFV_3542: tRNA-Pro [K14232]
  SFV_3704: tRNA-Pro [K14232]
  SFV_0874: tRNA-Ser [K14233]
  SFV_0980: tRNA-Ser [K14233]
  SFV_1043: tRNA-Ser [K14233]
  SFV_2044: tRNA-Ser [K14233]
  SFV_2810: tRNA-Ser [K14233]
  SFV_0284: tRNA-Thr [K14234]
  SFV_0730: tRNA-Thr [K14234]
  SFV_1366: tRNA-Thr [K14234]
  SFV_1889: tRNA-Thr [K14234]
  SFV_2031: tRNA-Thr [K14234]
  SFV_2702: tRNA-Thr [K14234]
  SFV_3295: tRNA-Thr [K14234]
  SFV_4048: tRNA-Thr [K14234]
  SFV_4051: tRNA-Thr [K14234]
  SFV_3738: tRNA-Trp [K14235]
  SFV_1244: tRNA-Tyr [K14236]
  SFV_4049: tRNA-Tyr [K14236]
  SFV_0592: tRNA-Val [K14237]
  SFV_1687: tRNA-Val [K14237]
  SFV_1688: tRNA-Val [K14237]
  SFV_2456: tRNA-Val [K14237]
  SFV_2457: tRNA-Val [K14237]
  SFV_3871: tRNA-Sec [K14238]

Name of this pathway: Aminoacyl-tRNA biosynthesis - Shigella flexneri 8401 (serotype 5b)
KEGG pathway sfv00970
Class: Genetic Information Processing > Translation
